C4 photosynthetic carbon assimilation cycle, NADP-ME type in Opitutus sp. GAS368
Subsystem of Opitutus_sp_GAS368 (AuReMe/HoloInteract), a genome-scale metabolic model of Opitutus sp. GAS368. It holds 3 reactions and 3 genes.

reaction | equation | compartment | EC | gene rule | PMID
PYRUVATEORTHOPHOSPHATE-DIKINASE-RXN: pyruvate, phosphate dikinase | pyruvate + phosphate + ATP <=> H+ + phosphoenolpyruvate + AMP + diphosphate | cytosol | - | BLU29_RS03720 | -
PEPCARBOX-RXN: phosphoenolpyruvate carboxylase | phosphoenolpyruvate + hydrogencarbonate => phosphate + oxaloacetate | cytosol | - | BLU29_RS15180 | -
RXN0-5224: carbonate dehydratase | hydrogencarbonate + H+ <=> CO2 + H2O | cytosol | - | BLU29_RS01460 | -